Cornified envelope formation - Sphingobacterium sp. R2
KEGG pathway sprz04382
Organism: Sphingobacterium sp. R2 (Prokaryotes > Bacteria > Bacteroidota > Sphingobacterium)
Genes are placed on KEGG's reference pathway by orthology. The organism may not use every step.
Only part of this genome's gene assignments is listed here.
Class: Organismal Systems > Development and regeneration

[Genes]
- hutH (VXM68_16710): histidine ammonia-lyase [K01745; EC 4.3.1.3]
